Pathway: Fatty acid metabolism - Escherichia coli O78:H11:K80 H10407 (ETEC)
KEGG pathway elh01212
Organism: Escherichia coli O78:H11:K80 H10407 (ETEC) (Prokaryotes > Bacteria > Enterobacteria > Escherichia)
Genes are placed on KEGG's reference pathway by orthology. The organism may not use every step.
Class: Pathway map

## Fatty acid biosynthesis, elongation (module M00083, complete in this genome)
1. Acetyl-[acyl-carrier protein] + Malonyl-[acyl-carrier protein] => Acetoacetyl-[acp]. Acetyl-[acyl-carrier protein] + Malonyl-[acyl-carrier protein] <=> Acetoacetyl-[acp] + CO2 + Acyl-carrier protein (R04355, EC 2.3.1.179, 2.3.1.41). Catalysed by 3-oxoacyl-[acyl-carrier-protein] synthase I: ETEC_2459, ETEC_3182; 3-oxoacyl-[acyl-carrier-protein] synthase II: ETEC_1160, ETEC_3185.
2. Acetoacetyl-[acp] => (3R)-3-Hydroxybutanoyl-[acyl-carrier protein]. (3R)-3-Hydroxybutanoyl-[acyl-carrier protein] + NADP+ <=> Acetoacetyl-[acp] + NADPH + H+ (R04533, EC 1.1.1.100). Catalysed by 3-oxoacyl-[acyl-carrier protein] reductase: ETEC_1158, ETEC_3184, ETEC_4557.
3. (3R)-3-Hydroxybutanoyl-[acyl-carrier protein] => But-2-enoyl-[acyl-carrier protein]. (3R)-3-Hydroxybutanoyl-[acyl-carrier protein] <=> But-2-enoyl-[acyl-carrier protein] + H2O (R04428, EC 4.2.1.59). Catalysed by 3-hydroxyacyl-[acyl-carrier protein] dehydratase / trans-2-decenoyl-[acyl-carrier protein] isomerase: ETEC_1024; 3-hydroxyacyl-[acyl-carrier-protein] dehydratase: ETEC_0175.
4. But-2-enoyl-[acyl-carrier protein] => Butyryl-[acp]. Butyryl-[acp] + NAD+ <=> But-2-enoyl-[acyl-carrier protein] + NADH + H+ (R04429, EC 1.3.1.9). Catalysed by enoyl-[acyl-carrier protein] reductase I: ETEC_1392. Alternatively: Butyryl-[acp] + NADP+ <=> But-2-enoyl-[acyl-carrier protein] + NADPH + H+ (R04430, EC 1.3.1.10). Catalysed by enoyl-[acyl-carrier protein] reductase I: ETEC_1392.
5. Butyryl-[acp] + Malonyl-[acyl-carrier protein] => 3-Oxohexanoyl-[acp]. Butyryl-[acp] + Malonyl-[acyl-carrier protein] <=> 3-Oxohexanoyl-[acp] + CO2 + Acyl-carrier protein (R04952, EC 2.3.1.179, 2.3.1.41). Catalysed by 3-oxoacyl-[acyl-carrier-protein] synthase I: ETEC_2459, ETEC_3182; 3-oxoacyl-[acyl-carrier-protein] synthase II: ETEC_1160, ETEC_3185.
6. 3-Oxohexanoyl-[acp] => (3R)-3-Hydroxyhexanoyl-[acyl-carrier protein]. (3R)-3-Hydroxyhexanoyl-[acyl-carrier protein] + NADP+ <=> 3-Oxohexanoyl-[acp] + NADPH + H+ (R04953, EC 1.1.1.100). Catalysed by 3-oxoacyl-[acyl-carrier protein] reductase: ETEC_1158, ETEC_3184, ETEC_4557.
7. (3R)-3-Hydroxyhexanoyl-[acyl-carrier protein] => trans-Hex-2-enoyl-[acp]. (3R)-3-Hydroxyhexanoyl-[acyl-carrier protein] <=> trans-Hex-2-enoyl-[acp] + H2O (R04954, EC 4.2.1.59). Catalysed by 3-hydroxyacyl-[acyl-carrier protein] dehydratase / trans-2-decenoyl-[acyl-carrier protein] isomerase: ETEC_1024; 3-hydroxyacyl-[acyl-carrier-protein] dehydratase: ETEC_0175.
8. trans-Hex-2-enoyl-[acp] => Hexanoyl-[acp]. Hexanoyl-[acp] + NAD+ <=> trans-Hex-2-enoyl-[acp] + NADH + H+ (R04955, EC 1.3.1.9). Catalysed by enoyl-[acyl-carrier protein] reductase I: ETEC_1392. Alternatively: Hexanoyl-[acp] + NADP+ <=> trans-Hex-2-enoyl-[acp] + NADPH + H+ (R04956, EC 1.3.1.10). Catalysed by enoyl-[acyl-carrier protein] reductase I: ETEC_1392.
9. Hexanoyl-[acp] + Malonyl-[acyl-carrier protein] => 3-Oxooctanoyl-[acp]. Hexanoyl-[acp] + Malonyl-[acyl-carrier protein] <=> 3-Oxooctanoyl-[acp] + CO2 + Acyl-carrier protein (R04957, EC 2.3.1.179, 2.3.1.41). Catalysed by 3-oxoacyl-[acyl-carrier-protein] synthase I: ETEC_2459, ETEC_3182; 3-oxoacyl-[acyl-carrier-protein] synthase II: ETEC_1160, ETEC_3185.
10. 3-Oxooctanoyl-[acp] => (3R)-3-Hydroxyoctanoyl-[acyl-carrier protein]. (3R)-3-Hydroxyoctanoyl-[acyl-carrier protein] + NADP+ <=> 3-Oxooctanoyl-[acp] + NADPH + H+ (R04536, EC 1.1.1.100). Catalysed by 3-oxoacyl-[acyl-carrier protein] reductase: ETEC_1158, ETEC_3184, ETEC_4557.
11. (3R)-3-Hydroxyoctanoyl-[acyl-carrier protein] => trans-Oct-2-enoyl-[acp]. (3R)-3-Hydroxyoctanoyl-[acyl-carrier protein] <=> trans-Oct-2-enoyl-[acp] + H2O (R04537, EC 4.2.1.59). Catalysed by 3-hydroxyacyl-[acyl-carrier protein] dehydratase / trans-2-decenoyl-[acyl-carrier protein] isomerase: ETEC_1024; 3-hydroxyacyl-[acyl-carrier-protein] dehydratase: ETEC_0175.
12. trans-Oct-2-enoyl-[acp] => Octanoyl-[acp]. Octanoyl-[acp] + NAD+ <=> trans-Oct-2-enoyl-[acp] + NADH + H+ (R04958, EC 1.3.1.9). Catalysed by enoyl-[acyl-carrier protein] reductase I: ETEC_1392. Alternatively: Octanoyl-[acp] + NADP+ <=> trans-Oct-2-enoyl-[acp] + NADPH + H+ (R04959, EC 1.3.1.10). Catalysed by enoyl-[acyl-carrier protein] reductase I: ETEC_1392.
13. Octanoyl-[acp] + Malonyl-[acyl-carrier protein] => 3-Oxodecanoyl-[acp]. Octanoyl-[acp] + Malonyl-[acyl-carrier protein] <=> 3-Oxodecanoyl-[acp] + CO2 + Acyl-carrier protein (R04960, EC 2.3.1.179, 2.3.1.41). Catalysed by 3-oxoacyl-[acyl-carrier-protein] synthase I: ETEC_2459, ETEC_3182; 3-oxoacyl-[acyl-carrier-protein] synthase II: ETEC_1160, ETEC_3185.
14. 3-Oxodecanoyl-[acp] => (3R)-3-Hydroxydecanoyl-[acyl-carrier protein]. (3R)-3-Hydroxydecanoyl-[acyl-carrier protein] + NADP+ <=> 3-Oxodecanoyl-[acp] + NADPH (R04534, EC 1.1.1.100). Catalysed by 3-oxoacyl-[acyl-carrier protein] reductase: ETEC_1158, ETEC_3184, ETEC_4557.
15. (3R)-3-Hydroxydecanoyl-[acyl-carrier protein] => trans-Dec-2-enoyl-[acp]. (3R)-3-Hydroxydecanoyl-[acyl-carrier protein] <=> trans-Dec-2-enoyl-[acp] + H2O (R04535, EC 4.2.1.59). Catalysed by 3-hydroxyacyl-[acyl-carrier protein] dehydratase / trans-2-decenoyl-[acyl-carrier protein] isomerase: ETEC_1024; 3-hydroxyacyl-[acyl-carrier-protein] dehydratase: ETEC_0175.
16. trans-Dec-2-enoyl-[acp] => Decanoyl-[acp]. Decanoyl-[acp] + NAD+ <=> trans-Dec-2-enoyl-[acp] + NADH + H+ (R04961, EC 1.3.1.9). Catalysed by enoyl-[acyl-carrier protein] reductase I: ETEC_1392. Alternatively: Decanoyl-[acp] + NADP+ <=> trans-Dec-2-enoyl-[acp] + NADPH + H+ (R04962, EC 1.3.1.10). Catalysed by enoyl-[acyl-carrier protein] reductase I: ETEC_1392.
17. Decanoyl-[acp] + Malonyl-[acyl-carrier protein] => 3-Oxododecanoyl-[acp]. Decanoyl-[acp] + Malonyl-[acyl-carrier protein] <=> 3-Oxododecanoyl-[acp] + CO2 + Acyl-carrier protein (R04963, EC 2.3.1.179, 2.3.1.41). Catalysed by 3-oxoacyl-[acyl-carrier-protein] synthase I: ETEC_2459, ETEC_3182; 3-oxoacyl-[acyl-carrier-protein] synthase II: ETEC_1160, ETEC_3185.
18. 3-Oxododecanoyl-[acp] => (3R)-3-Hydroxydodecanoyl-[acyl-carrier protein]. (3R)-3-Hydroxydodecanoyl-[acyl-carrier protein] + NADP+ <=> 3-Oxododecanoyl-[acp] + NADPH + H+ (R04964, EC 1.1.1.100). Catalysed by 3-oxoacyl-[acyl-carrier protein] reductase: ETEC_1158, ETEC_3184, ETEC_4557.
19. (3R)-3-Hydroxydodecanoyl-[acyl-carrier protein] => trans-Dodec-2-enoyl-[acp]. (3R)-3-Hydroxydodecanoyl-[acyl-carrier protein] <=> trans-Dodec-2-enoyl-[acp] + H2O (R04965, EC 4.2.1.59). Catalysed by 3-hydroxyacyl-[acyl-carrier protein] dehydratase / trans-2-decenoyl-[acyl-carrier protein] isomerase: ETEC_1024; 3-hydroxyacyl-[acyl-carrier-protein] dehydratase: ETEC_0175.
20. trans-Dodec-2-enoyl-[acp] => Dodecanoyl-[acyl-carrier protein]. Dodecanoyl-[acyl-carrier protein] + NAD+ <=> trans-Dodec-2-enoyl-[acp] + NADH + H+ (R04724, EC 1.3.1.9). Catalysed by enoyl-[acyl-carrier protein] reductase I: ETEC_1392. Alternatively: Dodecanoyl-[acyl-carrier protein] + NADP+ <=> trans-Dodec-2-enoyl-[acp] + NADPH + H+ (R04725, EC 1.3.1.10). Catalysed by enoyl-[acyl-carrier protein] reductase I: ETEC_1392.
21. Dodecanoyl-[acyl-carrier protein] + Malonyl-[acyl-carrier protein] => 3-Oxotetradecanoyl-[acp]. Dodecanoyl-[acyl-carrier protein] + Malonyl-[acyl-carrier protein] <=> 3-Oxotetradecanoyl-[acp] + CO2 + Acyl-carrier protein (R04726, EC 2.3.1.179, 2.3.1.41). Catalysed by 3-oxoacyl-[acyl-carrier-protein] synthase I: ETEC_2459, ETEC_3182; 3-oxoacyl-[acyl-carrier-protein] synthase II: ETEC_1160, ETEC_3185.
22. 3-Oxotetradecanoyl-[acp] => (3R)-3-Hydroxytetradecanoyl-[acyl-carrier protein]. (3R)-3-Hydroxytetradecanoyl-[acyl-carrier protein] + NADP+ <=> 3-Oxotetradecanoyl-[acp] + NADPH + H+ (R04566, EC 1.1.1.100). Catalysed by 3-oxoacyl-[acyl-carrier protein] reductase: ETEC_1158, ETEC_3184, ETEC_4557.
23. (3R)-3-Hydroxytetradecanoyl-[acyl-carrier protein] => trans-Tetradec-2-enoyl-[acp]. (3R)-3-Hydroxytetradecanoyl-[acyl-carrier protein] <=> trans-Tetradec-2-enoyl-[acp] + H2O (R04568, EC 4.2.1.59). Catalysed by 3-hydroxyacyl-[acyl-carrier protein] dehydratase / trans-2-decenoyl-[acyl-carrier protein] isomerase: ETEC_1024; 3-hydroxyacyl-[acyl-carrier-protein] dehydratase: ETEC_0175.
24. trans-Tetradec-2-enoyl-[acp] => Tetradecanoyl-[acp]. Tetradecanoyl-[acp] + NAD+ <=> trans-Tetradec-2-enoyl-[acp] + NADH + H+ (R04966, EC 1.3.1.9). Catalysed by enoyl-[acyl-carrier protein] reductase I: ETEC_1392. Alternatively: Tetradecanoyl-[acp] + NADP+ <=> trans-Tetradec-2-enoyl-[acp] + NADPH + H+ (R04967, EC 1.3.1.10). Catalysed by enoyl-[acyl-carrier protein] reductase I: ETEC_1392.
25. Tetradecanoyl-[acp] + Malonyl-[acyl-carrier protein] => 3-Oxohexadecanoyl-[acp]. Tetradecanoyl-[acp] + Malonyl-[acyl-carrier protein] <=> 3-Oxohexadecanoyl-[acp] + CO2 + Acyl-carrier protein (R04968, EC 2.3.1.179, 2.3.1.41). Catalysed by 3-oxoacyl-[acyl-carrier-protein] synthase I: ETEC_2459, ETEC_3182; 3-oxoacyl-[acyl-carrier-protein] synthase II: ETEC_1160, ETEC_3185.
26. 3-Oxohexadecanoyl-[acp] => (3R)-3-Hydroxypalmitoyl-[acyl-carrier protein]. (3R)-3-Hydroxypalmitoyl-[acyl-carrier protein] + NADP+ <=> 3-Oxohexadecanoyl-[acp] + NADPH + H+ (R04543, EC 1.1.1.100). Catalysed by 3-oxoacyl-[acyl-carrier protein] reductase: ETEC_1158, ETEC_3184, ETEC_4557.
27. (3R)-3-Hydroxypalmitoyl-[acyl-carrier protein] => trans-Hexadec-2-enoyl-[acp]. (3R)-3-Hydroxypalmitoyl-[acyl-carrier protein] <=> trans-Hexadec-2-enoyl-[acp] + H2O (R04544, EC 4.2.1.59). Catalysed by 3-hydroxyacyl-[acyl-carrier protein] dehydratase / trans-2-decenoyl-[acyl-carrier protein] isomerase: ETEC_1024; 3-hydroxyacyl-[acyl-carrier-protein] dehydratase: ETEC_0175.
28. trans-Hexadec-2-enoyl-[acp] => Hexadecanoyl-[acp]. Hexadecanoyl-[acp] + NAD+ <=> trans-Hexadec-2-enoyl-[acp] + NADH + H+ (R04969, EC 1.3.1.9). Catalysed by enoyl-[acyl-carrier protein] reductase I: ETEC_1392. Alternatively: Hexadecanoyl-[acp] + NADP+ <=> trans-Hexadec-2-enoyl-[acp] + NADPH + H+ (R04970, EC 1.3.1.10). Catalysed by enoyl-[acyl-carrier protein] reductase I: ETEC_1392.

## beta-Oxidation (module M00087, complete in this genome)
1. Palmitoyl-CoA => trans-Hexadec-2-enoyl-CoA. Palmitoyl-CoA + FAD <=> trans-Hexadec-2-enoyl-CoA + FADH2 (R01279, EC 1.3.99.-). Catalysed by acyl-CoA dehydrogenase: ETEC_0246.
2. trans-Hexadec-2-enoyl-CoA <=> (S)-3-Hydroxyhexadecanoyl-CoA. (S)-3-Hydroxyhexadecanoyl-CoA <=> trans-Hexadec-2-enoyl-CoA + H2O (R04738, EC 4.2.1.17). Catalysed by enoyl-CoA hydratase: ETEC_1468; 3-hydroxyacyl-CoA dehydrogenase / enoyl-CoA hydratase / 3-hydroxybutyryl-CoA epimerase: ETEC_2476; 3-hydroxyacyl-CoA dehydrogenase / enoyl-CoA hydratase / 3-hydroxybutyryl-CoA epimerase / enoyl-CoA isomerase: ETEC_4121.
3. (S)-3-Hydroxyhexadecanoyl-CoA <=> 3-Oxopalmitoyl-CoA. (S)-3-Hydroxyhexadecanoyl-CoA + NAD+ <=> 3-Oxopalmitoyl-CoA + NADH + H+ (R04737, EC 1.1.1.35). Catalysed by 3-hydroxyacyl-CoA dehydrogenase / enoyl-CoA hydratase / 3-hydroxybutyryl-CoA epimerase: ETEC_2476; 3-hydroxyacyl-CoA dehydrogenase / enoyl-CoA hydratase / 3-hydroxybutyryl-CoA epimerase / enoyl-CoA isomerase: ETEC_4121.
4. 3-Oxopalmitoyl-CoA <=> Tetradecanoyl-CoA + Acetyl-CoA. Tetradecanoyl-CoA + Acetyl-CoA <=> CoA + 3-Oxopalmitoyl-CoA (R03991, EC 2.3.1.16). Catalysed by acetyl-CoA acyltransferase: ETEC_2477, ETEC_4120.
5. Tetradecanoyl-CoA => trans-Tetradec-2-enoyl-CoA. Tetradecanoyl-CoA + FAD <=> trans-Tetradec-2-enoyl-CoA + FADH2 (R03990, EC 1.3.99.-). Catalysed by acyl-CoA dehydrogenase: ETEC_0246.
6. trans-Tetradec-2-enoyl-CoA <=> (S)-3-Hydroxytetradecanoyl-CoA. (S)-3-Hydroxytetradecanoyl-CoA <=> trans-Tetradec-2-enoyl-CoA + H2O (R04740, EC 4.2.1.17). Catalysed by enoyl-CoA hydratase: ETEC_1468; 3-hydroxyacyl-CoA dehydrogenase / enoyl-CoA hydratase / 3-hydroxybutyryl-CoA epimerase: ETEC_2476; 3-hydroxyacyl-CoA dehydrogenase / enoyl-CoA hydratase / 3-hydroxybutyryl-CoA epimerase / enoyl-CoA isomerase: ETEC_4121.
7. (S)-3-Hydroxytetradecanoyl-CoA <=> 3-Oxotetradecanoyl-CoA. (S)-3-Hydroxytetradecanoyl-CoA + NAD+ <=> 3-Oxotetradecanoyl-CoA + NADH (R04739, EC 1.1.1.35). Catalysed by 3-hydroxyacyl-CoA dehydrogenase / enoyl-CoA hydratase / 3-hydroxybutyryl-CoA epimerase: ETEC_2476; 3-hydroxyacyl-CoA dehydrogenase / enoyl-CoA hydratase / 3-hydroxybutyryl-CoA epimerase / enoyl-CoA isomerase: ETEC_4121.
8. 3-Oxotetradecanoyl-CoA <=> Lauroyl-CoA + Acetyl-CoA. Lauroyl-CoA + Acetyl-CoA <=> CoA + 3-Oxotetradecanoyl-CoA (R03858, EC 2.3.1.16). Catalysed by acetyl-CoA acyltransferase: ETEC_2477, ETEC_4120.
9. Lauroyl-CoA => 2-trans-Dodecenoyl-CoA. Lauroyl-CoA + FAD <=> 2-trans-Dodecenoyl-CoA + FADH2 (R03857, EC 1.3.99.-). Catalysed by acyl-CoA dehydrogenase: ETEC_0246.
10. 2-trans-Dodecenoyl-CoA <=> (S)-3-Hydroxydodecanoyl-CoA. (S)-3-Hydroxydodecanoyl-CoA <=> 2-trans-Dodecenoyl-CoA + H2O (R04170, EC 4.2.1.17). Catalysed by enoyl-CoA hydratase: ETEC_1468; 3-hydroxyacyl-CoA dehydrogenase / enoyl-CoA hydratase / 3-hydroxybutyryl-CoA epimerase: ETEC_2476; 3-hydroxyacyl-CoA dehydrogenase / enoyl-CoA hydratase / 3-hydroxybutyryl-CoA epimerase / enoyl-CoA isomerase: ETEC_4121.
11. (S)-3-Hydroxydodecanoyl-CoA <=> 3-Oxododecanoyl-CoA. (S)-3-Hydroxydodecanoyl-CoA + NAD+ <=> 3-Oxododecanoyl-CoA + NADH + H+ (R04741, EC 1.1.1.35). Catalysed by 3-hydroxyacyl-CoA dehydrogenase / enoyl-CoA hydratase / 3-hydroxybutyryl-CoA epimerase: ETEC_2476; 3-hydroxyacyl-CoA dehydrogenase / enoyl-CoA hydratase / 3-hydroxybutyryl-CoA epimerase / enoyl-CoA isomerase: ETEC_4121.
12. 3-Oxododecanoyl-CoA <=> Decanoyl-CoA + Acetyl-CoA. Decanoyl-CoA + Acetyl-CoA <=> CoA + 3-Oxododecanoyl-CoA (R04742, EC 2.3.1.16). Catalysed by acetyl-CoA acyltransferase: ETEC_2477, ETEC_4120.
13. Decanoyl-CoA => trans-Dec-2-enoyl-CoA. Decanoyl-CoA + FAD <=> trans-Dec-2-enoyl-CoA + FADH2 (R04754, EC 1.3.99.-). Catalysed by acyl-CoA dehydrogenase: ETEC_0246.
14. trans-Dec-2-enoyl-CoA <=> (S)-Hydroxydecanoyl-CoA. (S)-Hydroxydecanoyl-CoA <=> trans-Dec-2-enoyl-CoA + H2O (R04744, EC 4.2.1.17). Catalysed by enoyl-CoA hydratase: ETEC_1468; 3-hydroxyacyl-CoA dehydrogenase / enoyl-CoA hydratase / 3-hydroxybutyryl-CoA epimerase: ETEC_2476; 3-hydroxyacyl-CoA dehydrogenase / enoyl-CoA hydratase / 3-hydroxybutyryl-CoA epimerase / enoyl-CoA isomerase: ETEC_4121.
15. (S)-Hydroxydecanoyl-CoA <=> 3-Oxodecanoyl-CoA. Reaction R04743. No gene is listed for this step.
16. 3-Oxodecanoyl-CoA <=> Octanoyl-CoA + Acetyl-CoA. Octanoyl-CoA + Acetyl-CoA <=> CoA + 3-Oxodecanoyl-CoA (R03778, EC 2.3.1.16). Catalysed by acetyl-CoA acyltransferase: ETEC_2477, ETEC_4120.
17. Octanoyl-CoA => trans-Oct-2-enoyl-CoA. Octanoyl-CoA + FAD <=> trans-Oct-2-enoyl-CoA + FADH2 (R03777, EC 1.3.99.-). Catalysed by acyl-CoA dehydrogenase: ETEC_0246.
18. trans-Oct-2-enoyl-CoA <=> (S)-3-Hydroxyoctanoyl-CoA. (S)-3-Hydroxyoctanoyl-CoA <=> trans-Oct-2-enoyl-CoA + H2O (R04746, EC 4.2.1.17). Catalysed by enoyl-CoA hydratase: ETEC_1468; 3-hydroxyacyl-CoA dehydrogenase / enoyl-CoA hydratase / 3-hydroxybutyryl-CoA epimerase: ETEC_2476; 3-hydroxyacyl-CoA dehydrogenase / enoyl-CoA hydratase / 3-hydroxybutyryl-CoA epimerase / enoyl-CoA isomerase: ETEC_4121.
19. (S)-3-Hydroxyoctanoyl-CoA <=> 3-Oxooctanoyl-CoA. (S)-3-Hydroxyoctanoyl-CoA + NAD+ <=> 3-Oxooctanoyl-CoA + NADH + H+ (R04745, EC 1.1.1.35). Catalysed by 3-hydroxyacyl-CoA dehydrogenase / enoyl-CoA hydratase / 3-hydroxybutyryl-CoA epimerase: ETEC_2476; 3-hydroxyacyl-CoA dehydrogenase / enoyl-CoA hydratase / 3-hydroxybutyryl-CoA epimerase / enoyl-CoA isomerase: ETEC_4121.
20. 3-Oxooctanoyl-CoA <=> Hexanoyl-CoA + Acetyl-CoA. Hexanoyl-CoA + Acetyl-CoA <=> CoA + 3-Oxooctanoyl-CoA (R04747, EC 2.3.1.16). Catalysed by acetyl-CoA acyltransferase: ETEC_2477, ETEC_4120.
21. Hexanoyl-CoA => trans-Hex-2-enoyl-CoA. Hexanoyl-CoA + FAD <=> trans-Hex-2-enoyl-CoA + FADH2 (R04751, EC 1.3.99.-). Catalysed by acyl-CoA dehydrogenase: ETEC_0246.
22. trans-Hex-2-enoyl-CoA <=> (S)-Hydroxyhexanoyl-CoA. (S)-Hydroxyhexanoyl-CoA <=> trans-Hex-2-enoyl-CoA + H2O (R04749, EC 4.2.1.17). Catalysed by enoyl-CoA hydratase: ETEC_1468; 3-hydroxyacyl-CoA dehydrogenase / enoyl-CoA hydratase / 3-hydroxybutyryl-CoA epimerase: ETEC_2476; 3-hydroxyacyl-CoA dehydrogenase / enoyl-CoA hydratase / 3-hydroxybutyryl-CoA epimerase / enoyl-CoA isomerase: ETEC_4121.
23. (S)-Hydroxyhexanoyl-CoA <=> 3-Oxohexanoyl-CoA. (S)-Hydroxyhexanoyl-CoA + NAD+ <=> 3-Oxohexanoyl-CoA + NADH + H+ (R04748, EC 1.1.1.35). Catalysed by 3-hydroxyacyl-CoA dehydrogenase / enoyl-CoA hydratase / 3-hydroxybutyryl-CoA epimerase: ETEC_2476; 3-hydroxyacyl-CoA dehydrogenase / enoyl-CoA hydratase / 3-hydroxybutyryl-CoA epimerase / enoyl-CoA isomerase: ETEC_4121.
24. 3-Oxohexanoyl-CoA <=> Butanoyl-CoA + Acetyl-CoA. Acetyl-CoA + Butanoyl-CoA <=> CoA + 3-Oxohexanoyl-CoA (R01177, EC 2.3.1.16, 2.3.1.9). Catalysed by acetyl-CoA C-acetyltransferase: ETEC_2358, ETEC_3031; acetyl-CoA acyltransferase: ETEC_2477, ETEC_4120.
25. Butanoyl-CoA <=> Crotonoyl-CoA. Butanoyl-CoA + FAD <=> FADH2 + Crotonoyl-CoA (R01175, EC 1.3.99.-). Catalysed by acyl-CoA dehydrogenase: ETEC_0246.
26. Crotonoyl-CoA <=> (S)-3-Hydroxybutanoyl-CoA. (S)-3-Hydroxybutanoyl-CoA <=> Crotonoyl-CoA + H2O (R03026, EC 4.2.1.17). Catalysed by enoyl-CoA hydratase: ETEC_1468; 3-hydroxyacyl-CoA dehydrogenase / enoyl-CoA hydratase / 3-hydroxybutyryl-CoA epimerase: ETEC_2476; 3-hydroxyacyl-CoA dehydrogenase / enoyl-CoA hydratase / 3-hydroxybutyryl-CoA epimerase / enoyl-CoA isomerase: ETEC_4121.
27. (S)-3-Hydroxybutanoyl-CoA <=> Acetoacetyl-CoA. (S)-3-Hydroxybutanoyl-CoA + NAD+ <=> Acetoacetyl-CoA + NADH + H+ (R01975, EC 1.1.1.35). Catalysed by 3-hydroxyacyl-CoA dehydrogenase / enoyl-CoA hydratase / 3-hydroxybutyryl-CoA epimerase: ETEC_2476; 3-hydroxyacyl-CoA dehydrogenase / enoyl-CoA hydratase / 3-hydroxybutyryl-CoA epimerase / enoyl-CoA isomerase: ETEC_4121.
28. Acetoacetyl-CoA <=> Acetyl-CoA. 2 Acetyl-CoA <=> CoA + Acetoacetyl-CoA (R00238, EC 2.3.1.16, 2.3.1.9). Catalysed by acetyl-CoA C-acetyltransferase: ETEC_2358, ETEC_3031; acetyl-CoA acyltransferase: ETEC_2477, ETEC_4120.

## Fatty acid biosynthesis, initiation (module M00082, complete in this genome)
1. Acetyl-CoA => Malonyl-CoA. ATP + Acetyl-CoA + HCO3- <=> ADP + Orthophosphate + Malonyl-CoA (R00742, EC 6.4.1.2). Catalysed by acetyl-CoA carboxylase, biotin carboxylase subunit: ETEC_3515; acetyl-CoA carboxylase carboxyl transferase subunit alpha: ETEC_0180; acetyl-CoA carboxylase carboxyl transferase subunit beta: ETEC_2452; acetyl-CoA carboxylase biotin carboxyl carrier protein: ETEC_3514.
2. Malonyl-CoA => Malonyl-[acyl-carrier protein]. Malonyl-CoA + Acyl-carrier protein <=> CoA + Malonyl-[acyl-carrier protein] (R01626, EC 2.3.1.39). Catalysed by [acyl-carrier-protein] S-malonyltransferase: ETEC_1157.
3. From the substrate of step 1: Acetyl-CoA => Acetyl-[acyl-carrier protein]. Reaction R01624. No gene is listed for this step.
4. Acetyl-[acyl-carrier protein] + Malonyl-[acyl-carrier protein] => Acetoacetyl-[acp]. Reaction R04355 (ETEC_2459, ETEC_3182, ETEC_1160, ETEC_3185), as in step 1 of module M00083.
* Alternative to steps 3-4: Acetyl-CoA + Malonyl-[acyl-carrier protein] => Acetoacetyl-[acp]. Acetyl-CoA + Malonyl-[acyl-carrier protein] <=> Acetoacetyl-[acp] + CoA + CO2 (R10707, EC 2.3.1.180). Catalysed by 3-oxoacyl-[acyl-carrier-protein] synthase III: ETEC_1156.

## Further reactions
* Hexadecanoic acid => Palmitoyl-CoA. ATP + Hexadecanoic acid + CoA <=> AMP + Palmitoyl-CoA + Diphosphate (R01280, EC 6.2.1.3). Catalysed by long-chain-fatty-acid---CoA ligase: ETEC_1837.
* Hexadecanoyl-[acp] => 3-Oxostearoyl-[acp]. Hexadecanoyl-[acp] + Malonyl-[acyl-carrier protein] <=> 3-Oxostearoyl-[acp] + Acyl-carrier protein + CO2 (R07762, EC 2.3.1.179, 2.3.1.41). Catalysed by 3-oxoacyl-[acyl-carrier-protein] synthase I: ETEC_2459, ETEC_3182; 3-oxoacyl-[acyl-carrier-protein] synthase II: ETEC_1160, ETEC_3185.
* 3-Oxostearoyl-[acp] => (3R)-3-Hydroxyoctadecanoyl-[acyl-carrier protein]. 3-Oxostearoyl-[acp] + NADPH + H+ <=> (3R)-3-Hydroxyoctadecanoyl-[acyl-carrier protein] + NADP+ (R07763, EC 1.1.1.100). Catalysed by 3-oxoacyl-[acyl-carrier protein] reductase: ETEC_1158, ETEC_3184, ETEC_4557.
* (3R)-3-Hydroxyoctadecanoyl-[acyl-carrier protein] => (2E)-Octadecenoyl-[acp]. (3R)-3-Hydroxyoctadecanoyl-[acyl-carrier protein] <=> (2E)-Octadecenoyl-[acp] + H2O (R07764, EC 2.3.1.-, 4.2.1.-). Catalysed by 3-hydroxyacyl-[acyl-carrier-protein] dehydratase: ETEC_0175.
* (2E)-Octadecenoyl-[acp] => Octadecanoyl-[acyl-carrier protein]. (2E)-Octadecenoyl-[acp] + NADH + H+ <=> Octadecanoyl-[acyl-carrier protein] + NAD+ (R07765, EC 1.3.1.9). Catalysed by enoyl-[acyl-carrier protein] reductase I: ETEC_1392.

## Modules complete in this genome
* beta-Oxidation, acyl-CoA synthesis (M00086)
* Fatty acid biosynthesis, initiation (M00082)
* Fatty acid biosynthesis, elongation (M00083)
* beta-Oxidation (M00087)
